One subsystem of AGORA2 Helicobacter pylori CPY1124, a genome-scale metabolic model of Helicobacter pylori CPY1124, version 2.01: 4 reactions and 8 genes.
Reactions are grouped by the subsystem they have in other AGORA2 strains.

- 2-Dehydro-3-deoxy-D-galactonate 6-phosphate <-> Glyceraldehyde 3-phosphate + Pyruvate in the cytoplasm. 2-dehydro-3-deoxy-6-phosphogalactonate aldolase (EC 4.1.2.21), encoded by WP_000856983.1 or AYS42_RS07360 or AYS42_RS04505.
- D-Glucose 1-phosphate + proton + UTP <-> Diphosphate + UDPglucose in the cytoplasm. UTP-Glucose-1-Phosphate Uridylyltransferase (EC 2.7.7.9), encoded by AYS42_RS03700 or galU [WP_000591466.1].
- UDPglucose <-> UDP-D-galactose(2-) in the cytoplasm. UDPglucose 4-Epimerase (EC 5.1.3.2), encoded by WP_001196142.1 or AYS42_RS02535.
- 1,4-Lactone + Water <-> 4-Hydroxyacid + proton in the cytoplasm. 1,4-Lactone hydroxyacylhydrolase, encoded by WP_000173949.1.

Subsystem: Galactose metabolism